Reactions with no subsystem in Staphylococcus aureus (strain MRSA ST398 / isolate S0385)
Subsystem of Path2Models BMID000000142353, a genome-scale metabolic model of Staphylococcus aureus (strain MRSA ST398 / isolate S0385). It holds 20 reactions and 37 genes.

1. succinate:acceptor oxidoreductase (MNXR56677_i), EC 1.3.99.1
   AH2 + fumarate(2-) ⇌ succinate(2-) + an oxidized electron acceptor  (intracellular)
   Genes: SAPIG1143 or SAPIG1144 or SAPIG1145

2. O3-acetyl-L-serine:thiosulfate 2-amino-2-carboxyethyltransferase (reducing, L-cysteine-forming) (MNXR15807_i), EC 2.5.1.47, 2.5.1.49, 4.2.99.8
   H(+) + thioredoxin + trioxidosulfanidosulfate(1-) + O-acetyl-L-serine zwitterion ⇌ thioredoxin disulfide + acetate + L-cysteine zwitterion + HSO(3)(-)  (intracellular)
   Genes: SAPIG0127 or SAPIG0525 or SAPIG0579

3. citrate oxaloacetate-lyase (forming acetate from the pro-S carboxymethyl group of citrate) (MNXR1171_i), EC 4.1.3.6
   citrate ⇌ acetate + oxaloacetate  (intracellular)
   Genes: SAPIG1749

4. methanol:hydrogen-peroxide oxidoreductase (MNXR4427_i), EC 1.11.1.21, 1.11.1.6, 1.11.1.7
   2 H2O + formaldehyde ⇌ methanol + hydrogen peroxide  (intracellular)
   Genes: SAPIG1336

5. Cystathionine L-homocysteine-lyase (deaminating) (MNXR14767_i), EC 4.4.1.8
   H2O + cystathionine ⇌ homocysteine zwitterion + NH4(+) + pyruvate  (intracellular)
   Genes: SAPIG0438

6. 2-Acetolactate pyruvate-lyase (carboxylating) (MNXR56370_i), EC 2.2.1.6
   pyruvate + 2-Hydroxyethyl-ThPP ⇌ H(+) + 2-acetyllactate + Thiamine diphosphate  (intracellular)
   Genes: SAPIG2093 or SAPIG2094 or SAPIG2268

7. pyruvate:NAD+ 2-oxidoreductase (CoA-acetylating) (MNXR4132_i), EC 1.2.1.-, 1.2.1.51, 1.2.4.1, 1.8.1.4, 2.3.1.12
   CoA + pyruvate + NAD(+) ⇌ NADH(2-) + CO(2) + acetyl-CoA(4-)  (intracellular)
   Genes: SAPIG0235 or SAPIG1090 or SAPIG1091 or SAPIG1092 or SAPIG1093 or SAPIG1584

8. Acetyl-CoA:carbon-dioxide ligase (ADP-forming) (MNXR48676_i), EC 6.4.1.2
   acetyl-CoA(4-) + Carboxybiotin-carboxyl-carrier protein ⇌ malonyl-CoA(5-) + Holo-[carboxylase]  (intracellular)
   Genes: SAPIG1592 or SAPIG1593 or SAPIG1670 or SAPIG1671 or SAPIG1753 or SAPIG1754

9. biotin-carboxyl-carrier-protein:carbon-dioxide ligase (ADP-forming) (MNXR48675_i), EC 6.3.4.14
   ATP + bicarbonate + Holo-[carboxylase] ⇌ Carboxybiotin-carboxyl-carrier protein + ADP + phosphate  (intracellular)
   Genes: SAPIG1592 or SAPIG1670 or SAPIG1593 or SAPIG1671 or SAPIG1753 or SAPIG1754

10. 3-methyl-2-oxobutanoate:[dihydrolipoyllysine-residue (2-methylpropanoyl)transferase] lipoyllysine 2-oxidoreductase (decarboxylating, acceptor-2-methylpropanoylating) (MNXR48459_i), EC 1.2.4.4
   H(+) + 3-methyl-2-oxobutanoate + Enzyme N6-(lipoyl)lysine ⇌ CO(2) + [Dihydrolipoyllysine-residue (2-methylpropanoyl)transferase] S-(2-methylpropanoyl)dihydrolipoyllysine  (intracellular)
   Genes: SAPIG1582 or SAPIG1583

11. (S)-3-Methyl-2-oxopentanoate:[dihydrolipoyllysine-residue (2-methylpropanoyl)transferase] lipoyllysine 2-oxidoreductase (decarboxylating, acceptor-2-methylpropanoylating) (MNXR48658_i), EC 1.2.4.4
   H(+) + (S)-3-methyl-2-oxovalerate + Enzyme N6-(lipoyl)lysine ⇌ CO(2) + [Dihydrolipoyllysine-residue (2-methylpropanoyl)transferase] S-(2-methylbutanoyl)dihydrolipoyllysine  (intracellular)
   Genes: SAPIG1582 or SAPIG1583

12. 4-methyl-2-oxopentanoate:[dihydrolipoyllysine-residue (2-methylpropanoyl)transferase] lipoyllysine 2-oxidoreductase (decarboxylating, acceptor-2-methylpropanoylating) (MNXR48460_i), EC 1.2.4.4
   H(+) + 4-methyl-2-oxopentanoate + Enzyme N6-(lipoyl)lysine ⇌ CO(2) + [Dihydrolipoyllysine-residue (2-methylpropanoyl)transferase] S-(3-methylbutanoyl)dihydrolipoyllysine  (intracellular)
   Genes: SAPIG1582 or SAPIG1583

13. 2-Oxoglutarate dehydrogenase complex (MNXR595_i), EC 1.2.1.52, 1.2.4.2, 1.8.1.4, 2.3.1.61
   CoA + 2-oxoglutarate + NAD(+) ⇌ NADH(2-) + CO(2) + succinyl-CoA(5-)  (intracellular)
   Genes: SAPIG1093 or SAPIG1291 or SAPIG1292 or SAPIG1414 or SAPIG1415 or SAPIG1584

14. 2-oxoglutarate:[dihydrolipoyllysine-residue succinyltransferase]-lipoyllysine 2-oxidoreductase (decarboxylating, acceptor-succinylating) (MNXR48458_i), EC 1.2.4.2
   2 H(+) + 2-oxoglutarate + Enzyme N6-(lipoyl)lysine ⇌ CO(2) + [Dihydrolipoyllysine-residue succinyltransferase] S-succinyldihydrolipoyllysine  (intracellular)
   Genes: SAPIG1093 or SAPIG1291 or SAPIG1292 or SAPIG1414 or SAPIG1415 or SAPIG1584

15. R09094 (MNXR55423_i)
   H(+) + formate ⇌ CO(2) + H2  (intracellular)
   Genes: SAPIG0191 or SAPIG2360

16. RXN-13158.c (MNXR5662_i), EC 1.1.1.85
   NAD(+) + (2R,3S)-3-isopropylmalate(2-) ⇌ NADH(2-) + CO(2) + 4-methyl-2-oxopentanoate  (intracellular)
   Genes: SAPIG2097

17. L-Histidinol:NAD+ oxidoreductase (MNXR2968_i), EC 1.1.1.23
   3 H(+) + 2 NADH(2-) + L-histidine zwitterion ⇌ L-histidinol(1+) + H2O + 2 NAD(+)  (intracellular)
   Genes: SAPIG2729

18. citrate hydroxymutase (MNXR30608_i), EC 4.2.1.3
   isocitrate(3-) ⇌ citrate  (intracellular)
   Genes: SAPIG1352

19. 3-isopropylmalate dehydratase (MNXR6217_i), EC 4.2.1.33
   (2S)-2-isopropylmalate(2-) ⇌ (2R,3S)-3-isopropylmalate(2-)  (intracellular)
   Genes: SAPIG2098 or SAPIG2099

20. BIOMASS_REACTION
   glycine + L-tyrosine zwitterion + L-aspartate(1-) + L-lysinium(1+) + L-threonine zwitterion + L-isoleucine zwitterion + L-leucine zwitterion + L-valine zwitterion + L-argininium(1+) + L-asparagine zwitterion + glutamate(1-) + L-glutamine zwitterion + L-proline + L-histidine zwitterion + L-alanine zwitterion + L-serine + L-cysteine zwitterion + L-methionine zwitterion + L-phenylalanine + L-tryptophan zwitterion + AMP + GMP(3-) + CMP + UMP(2-) + dAMP + dGMP(2-) + dCMP(2-) + dTMP + glycogen + ATP → ADP + phosphate + biomass  (biomass)